filtered-Reactions.tbl (DriesClose/Validation-PaRMMoSaHN): 8-amino-7-oxononanoate biosynthesis I
Organism: an organism or community that the file does not name
32 reactions and 5 genes.

reaction | equation | compartment | EC | gene rule | PMID
rxn05322_c0: Butyryl-[acyl-carrier protein]:malonyl-CoA C-acyltransferase(decarboxylating, oxoacyl- and enoyl-reducing) | H+ + NADH + But-2-enoyl-[acyl-carrier protein] -> NAD + Butyryl-ACP | cytosol | 1.3.1.9 | HFBJIN_05815 or HFBJIN_05820 | -
rxn05346_c0: butyryl-[acyl-carrier protein]:malonyl-[acyl-carrier-protein] C-acyltransferase (decarboxylating) | H+ + Butyryl-ACP + Malonyl-acyl-carrierprotein- -> CO2 + 3-Oxohexanoyl-[acp] + ACP | cytosol | 2.3.1.179, 2.3.1.41 | HFBJIN_05810 or HFBJIN_05820 or HFBJIN_05830 or HFBJIN_20365 | -
rxn05323_c0: Tetradecanoyl-[acyl-carrier protein]:malonyl-CoA C-acyltransferase(decarboxylating, oxoacyl- and enoyl-reducing) | H+ + NADH + (2E)-Tetradecenoyl-[acp] -> NAD + Myristoyl-ACP | cytosol | 1.3.1.9 | HFBJIN_05815 or HFBJIN_05820 | -
rxn05344_c0: Tetradecanoyl-[acyl-carrier protein]:malonyl-[acyl-carrier-protein] C-acyltransferase (decarboxylating) | H+ + Myristoyl-ACP + Malonyl-acyl-carrierprotein- -> CO2 + 3-oxohexadecanoyl-acp + ACP | cytosol | 2.3.1.179, 2.3.1.41 | HFBJIN_05810 or HFBJIN_05820 or HFBJIN_05830 or HFBJIN_20365 | -
rxn05324_c0: Dodecanoyl-[acyl-carrier protein]:malonyl-CoA C-acyltransferase(decarboxylating, oxoacyl- and enoyl-reducing) | H+ + NADH + (2E)-Dodecenoyl-[acp] -> NAD + Dodecanoyl-ACP | cytosol | 1.3.1.9 | HFBJIN_05815 or HFBJIN_05820 | -
rxn05345_c0: dodecanoyl-[acyl-carrier-protein]:malonyl-[acyl-carrier-protein] C-acyltransferase (decarboxylating) | H+ + Dodecanoyl-ACP + Malonyl-acyl-carrierprotein- -> CO2 + 3-oxotetradecanoyl-acp + ACP | cytosol | 2.3.1.179, 2.3.1.41 | HFBJIN_05810 or HFBJIN_05820 or HFBJIN_05830 or HFBJIN_20365 | -
rxn05325_c0: Octanoyl-[acyl-carrier protein]:malonyl-CoA C-acyltransferase(decarboxylating, oxoacyl- and enoyl-reducing) | H+ + NADH + (2E)-Octenoyl-[acp] -> NAD + Octanoyl-ACP | cytosol | 1.3.1.9 | HFBJIN_05815 or HFBJIN_05820 | -
rxn05343_c0: Octanoyl-[acyl-carrier protein]:malonyl-[acyl-carrier-protein] C-acyltransferase (decarboxylating) | H+ + Octanoyl-ACP + Malonyl-acyl-carrierprotein- -> CO2 + 3-oxodecanoyl-acp + ACP | cytosol | 2.3.1.179, 2.3.1.41 | HFBJIN_05810 or HFBJIN_05820 or HFBJIN_05830 or HFBJIN_20365 | -
rxn05326_c0: Hexanoyl-[acyl-carrier protein]:malonyl-CoA C-acyltransferase(decarboxylating, oxoacyl- and enoyl-reducing) | H+ + NADH + (2E)-Hexenoyl-[acp] -> NAD + Hexanoyl-ACP | cytosol | 1.3.1.9 | HFBJIN_05815 or HFBJIN_05820 | -
rxn05350_c0: hexanoyl-[acyl-carrier protein]:malonyl-[acyl-carrier-protein] C-acyltransferase (decarboxylating) | H+ + Hexanoyl-ACP + Malonyl-acyl-carrierprotein- -> CO2 + 3-oxooctanoyl-acp + ACP | cytosol | 2.3.1.179, 2.3.1.41 | HFBJIN_05810 or HFBJIN_05820 or HFBJIN_05830 or HFBJIN_20365 | -
rxn05327_c0: Decanoyl-[acyl-carrier protein]:malonyl-CoA C-acyltransferase(decarboxylating, oxoacyl- and enoyl-reducing) | H+ + NADH + (2E)-Decenoyl-[acp] -> NAD + Decanoyl-ACP | cytosol | 1.3.1.9 | HFBJIN_05815 or HFBJIN_05820 | -
rxn05348_c0: Decanoyl-[acyl-carrier protein]:malonyl-[acyl-carrier-protein] C-acyltransferase (decarboxylating) | H+ + Decanoyl-ACP + Malonyl-acyl-carrierprotein- -> CO2 + 3-oxododecanoyl-acp + ACP | cytosol | 2.3.1.179, 2.3.1.41 | HFBJIN_05810 or HFBJIN_05820 or HFBJIN_05830 or HFBJIN_20365 | -
rxn05328_c0: Hexadecanoyl-[acyl-carrier protein]:malonyl-CoA C-acyltransferase(decarboxylating, oxoacyl- and enoyl-reducing) | H+ + NADH + (2E)-Hexadecenoyl-[acp] -> NAD + hexadecanoyl-acp | cytosol | 1.3.1.9 | HFBJIN_05815 or HFBJIN_05820 | -
rxn05994_c0: acyl-[acyl-carrier-protein]:NAD+ oxidoreductase | H+ + NADH + trans-2,3-Dehydroacyl-[acyl-carrier protein] -> NAD + Acyl-[acyl-carrier protein] | cytosol | 1.3.1.9 | HFBJIN_05815 | -
rxn07579_c0: rxn07579 | H+ + NADH + (2E)-Octadecenoyl-[acp] -> NAD + Stearoyl-[acyl-carrier protein] | cytosol | 1.3.1.9 | HFBJIN_05815 | -
rxn07997_c0: 3-oxoacyl-[acyl-carrier-protein] synthase (n-C12:1) | H+ + Malonyl-acyl-carrierprotein- + cis-dec-3-enoyl-[acyl-carrier protein] -> CO2 + ACP + 3-oxo-cis-dodec-5-enoyl-[acyl-carrier protein] | cytosol | 2.3.1.179, 2.3.1.41 | HFBJIN_05830 or HFBJIN_20365 | -
rxn08386_c0: enoyl-[acyl-carrier-protein] reductase (NADH) (n-C12:1) | H+ + NADH + trans-3-cis-5-dodecenoyl-[acyl-carrier protein] <-> NAD + cis-dodec-5-enoyl-[acyl-carrier protein] | cytosol | 1.3.1.9 | HFBJIN_05815 | -
rxn07998_c0: 3-oxoacyl-[acyl-carrier-protein] synthase (n-C14:1) | H+ + Malonyl-acyl-carrierprotein- + cis-dodec-5-enoyl-[acyl-carrier protein] -> CO2 + ACP + 3-oxo-cis-myristol-7-eoyl-[acyl-carrier protein] | cytosol | 2.3.1.179, 2.3.1.41 | HFBJIN_05830 or HFBJIN_20365 | -
rxn08390_c0: enoyl-[acyl-carrier-protein] reductase (NADH) (n-C14:1) | H+ + NADH + trans-3-cis-7-myristoleoyl-[acyl-carrier protein] <-> NAD + Tetradecenoyl-ACP | cytosol | 1.3.1.9 | HFBJIN_05815 | -
rxn08000_c0: 3-oxoacyl-[acyl-carrier-protein] synthase (n-C16:1) | H+ + Malonyl-acyl-carrierprotein- + Tetradecenoyl-ACP -> CO2 + ACP + 3-oxo-cis-palm-9-eoyl-[acyl-carrier protein] | cytosol | 2.3.1.179, 2.3.1.41 | HFBJIN_05830 or HFBJIN_20365 | -
rxn08392_c0: trans hexadecenoyl-[acp] reductase | H+ + NADH + (2E)-Hexadecenoyl-[acp] -> NAD + Palmitoyl-ACP | cytosol | 1.3.1.9 | HFBJIN_05815 | -
rxn08001_c0: 3-oxoacyl-[acyl-carrier-protein] synthase (n-C18:0) | H+ + Malonyl-acyl-carrierprotein- + Palmitoyl-ACP -> CO2 + ACP + 3-Oxooctadecanoyl-[acyl-carrier protein] | cytosol | 2.3.1.179, 2.3.1.41 | HFBJIN_05830 or HFBJIN_20365 | -
rxn08394_c0: enoyl-[acyl-carrier-protein] reductase (NADH) (n-C16:1) | H+ + NADH + trans-3-cis-9-palmitoleoyl-[acyl-carrier protein] <-> NAD + Hexadecenoyl-ACP | cytosol | 1.3.1.9 | HFBJIN_05815 | -
rxn08002_c0: 3-oxoacyl-[acyl-carrier-protein] synthase (n-C18:1) | H+ + Malonyl-acyl-carrierprotein- + Hexadecenoyl-ACP -> CO2 + ACP + 3-oxo-cis-vacc-11-enoyl-[acyl-carrier protein] | cytosol | 2.3.1.179, 2.3.1.41 | HFBJIN_05830 or HFBJIN_20365 | -
rxn08398_c0: enoyl-[acyl-carrier-protein] reductase (NADH) (n-C18:1) | H+ + NADH + trans-3-cis-11-vacceoyl-[acyl-carrier protein] <-> NAD + Octadecenoyl-ACP | cytosol | 1.3.1.9 | HFBJIN_05815 | -
rxn13667_c0: b-ketoacyl synthetase (Iso-C14:0) | 12 H+ + 8 NADPH + 4 Malonyl-acyl-carrierprotein- + Iso-C6:0 ACP -> 4 H2O + 4 CO2 + 8 NADP + 4 ACP + Iso-C14:0 ACP | cytosol | 2.3.1.179, 2.3.1.41 | HFBJIN_05830 or HFBJIN_20365 | -
rxn13668_c0: b-ketoacyl synthetase (Iso-C15:0) | 12 H+ + 8 NADPH + 4 Malonyl-acyl-carrierprotein- + Iso-C7:0 ACP -> 4 H2O + 4 CO2 + 8 NADP + 4 ACP + iso-C15:0 ACP | cytosol | 2.3.1.179, 2.3.1.41 | HFBJIN_05830 or HFBJIN_20365 | -
rxn13669_c0: b-ketoacyl synthetase (C15:0) | 15 H+ + 10 NADPH + 5 Malonyl-acyl-carrierprotein- + Fatty Acid (n-C5:0 ACP) -> 5 H2O + 5 CO2 + 10 NADP + 5 ACP + pentadecanoyl-ACP (n-C15:0ACP) | cytosol | 2.3.1.179, 2.3.1.41 | HFBJIN_05830 or HFBJIN_20365 | -
rxn13671_c0: b-ketoacyl synthetase (Iso-C16:0) | 15 H+ + 10 NADPH + 5 Malonyl-acyl-carrierprotein- + Iso-C6:0 ACP -> 5 H2O + 5 CO2 + 10 NADP + 5 ACP + Iso-C16:0 ACP | cytosol | 2.3.1.179, 2.3.1.41 | HFBJIN_05830 or HFBJIN_20365 | -
rxn13673_c0: b-ketoacyl synthetase (C17:0) | 18 H+ + 12 NADPH + 6 Malonyl-acyl-carrierprotein- + Fatty Acid (n-C5:0 ACP) -> 6 H2O + 6 CO2 + 12 NADP + 6 ACP + heptadecanoyl-ACP (n-C17:0ACP) | cytosol | 2.3.1.179, 2.3.1.41 | HFBJIN_05830 or HFBJIN_20365 | -
rxn27984_c0: MALONYL-ACPDECARBOX-RXN | H+ + Malonyl-acyl-carrierprotein- -> CO2 + Acetyl-ACP | cytosol | 2.3.1.179, 2.3.1.41 | HFBJIN_05830 or HFBJIN_20365 | -
rxn05347_c0: Acyl-[acyl-carrier-protein]:malonyl-[acyl-carrier-protein] C-acyltransferase (decarboxylating) | H+ + Malonyl-acyl-carrierprotein- + Acetyl-ACP -> CO2 + Acetoacetyl-ACP + ACP | cytosol | 2.3.1.179, 2.3.1.41 | HFBJIN_05810 or HFBJIN_05820 or HFBJIN_05830 or HFBJIN_20365 | -

Genes: HFBJIN_05815, HFBJIN_05820, HFBJIN_05810, HFBJIN_05830, HFBJIN_20365